Nitrogen metabolism in an organism or community that the file does not name
Subsystem of 1496.3127.PATRIC.KEGGprot.bhi (csbl/cdifficile_diet_interactions), a genome-scale metabolic model of an organism or community that the file does not name. It holds 7 reactions and 18 genes.
The model file names no subsystems; reactions are grouped by the subsystem or pathway that their identifiers have in BiGG, VMH, KEGG or MetaCyc, so a group may be only a fragment of its pathway.
Gene identifiers with a prefix, such as cdf:CD630_35890, appear to be sequence matches in KEGG and can belong to other species.

1. ATP:carbamate phosphotransferase, EC 2.7.2.2
   Carbamate + ATP ⇌ ADP + Carbamoylphosphate  (cytosol)
   Genes: haxi:HAALTHF_04080n or cdf:CD630_35890 or cdc:CD196_3383 or cdc:CD196_3382 or cdf:CD630_35880 or ctc:CTC_01706

2. reduced ferredoxin:dinitrogen oxidoreductase (ATP-hydrolysing), EC 1.18.6.1
   N2 + 16 H2O + 16 ATP + 8 Reducedferredoxin ⇌ H2 + 16 ADP + 16 Phosphate + 2 NH3 + 6 H+ + 8 Oxidizedferredoxin  (cytosol)
   Genes: mzi:HWN40_01995 or metf:CFE53_03355

3. Ferredoxin--Nitrite Reductase, EC 1.7.7.1
   Nitrite + 6 Reducedferredoxin + 7 H+ ⇌ 6 Oxidizedferredoxin + 2 H2O + NH3  (cytosol)
   Genes: cdf:CD630_24310

4. Hydroxylamine Reductase (Nadh), EC 1.7.1.10, 1.7.99.1
   Hydroxylamine + NADH + 2 H+ → H2O + NAD + NH3  (cytosol)
   Genes: cdc:CD196_2031

5. ethylnitronate:oxygen 2-oxidoreductase (nitrite-forming), EC 1.13.12.16
   Ethylnitronate + O2 + H+ + FMNH2 ⇌ H2O + FMN + Acetaldehyde + Nitrite  (cytosol)
   Genes: amij:EQM06_11510 or pdc:CDIF630_02349

6. ammonium-hydroxide:NADP+ oxidoreductase, EC 1.7.1.4
   3 NADH + 4 H+ + Nitrite → NH4OH + H2O + 3 NAD  (cytosol)
   Genes: ctc:CTC_02521 or fva:FV113G1_06790 or cia:BEN51_09555 or cbj:H04402_01403

7. Nitrile aminohydrolase, EC 3.5.5.1, 3.5.5.2, 3.5.5.5
   R-CN + 2 H2O ⇌ NH3 + Carboxylic acid  (cytosol)
   Genes: lrs:PX52LOC_04805 or cdc:CD196_2686